A KEGG organism pathway
Organism: Riemerella anatipestifer RA-GD (Prokaryotes > Bacteria > Bacteroidota > Riemerella)
Projected from a reference pathway through KEGG orthologs, so not all of it need apply to this organism.

Interactions and regulation (reference wiring, genes placed by orthology)
Key: -> activation, -| inhibition, => induced expression, =| repressed expression, --- binding, -+- dissociation, ..> indirect effect, -/- lost interaction, ... state change.
RIA_0752 [nagZ] -| RIA_1760 [blaI]/RIA_1798 [blaI] (indirect effect)
RIA_2139 [oxa]/RIA_0366 [blaOXA-209] -| beta-Lactam antibiotics
beta-Lactam antibiotics -| RIA_1038 [mrcA]; RIA_0862 [mrdA]; RIA_1184 [ftsI]; the complex of mexE/RIA_1215 [acrA] + RIA_1214 [tolC]/RIA_1117 [oprM]
beta-Lactam antibiotics -> blaR1
blaR1 -| RIA_1760 [blaI]/RIA_1798 [blaI]

Genes
RIA_0752: Beta-glucosidase-related glycosidase [K01207; EC 3.2.1.52]
blaR1 (RIA_1799): BlaR1 [K02172]
RIA_1760: Penicillinase repressor [K02171]
RIA_1798: Penicillinase repressor [K02171]
mexE (RIA_1119): MexE [K03585]
RIA_1215: efflux transporter, RND family, MFP subunit [K03585]
RIA_1117: RND efflux system outer membrane lipoprotein [K18139]
RIA_1214: outer membrane efflux protein [K12340]
RIA_1038: Membrane carboxypeptidase (penicillin-binding protein) [K05366; EC 2.4.99.28, 3.4.16.4]
RIA_0862: penicillin-binding protein 2 [K05515; EC 3.4.16.4]
RIA_1184: Cell division protein FtsI/penicillin-binding protein 2 [K03587; EC 3.4.16.4]
RIA_2139: Beta-lactamase class D [K17838; EC 3.5.2.6]
RIA_0366: Beta-lactamase class D [K22351; EC 3.5.2.6]

This pathway is beta-Lactam resistance - Riemerella anatipestifer RA-GD.
KEGG pathway rar01501
Class: Human Diseases > Drug resistance: antimicrobial
